One subsystem of iCZ946 (ecunha1996/model_analysis), a genome-scale metabolic model of an organism or community that the file does not name: 98 reactions and 22 genes.

reaction | equation | compartment | EC | gene rule | PMID
CDP-diacylglycerol synthetase (18:1(11Z)/16:0) | CTP + 3 H+ + 1-(11Z)-octadecenoyl,2-hexadecanoyl-sn-glycerol 3-phosphate => CDP-1-(9Z)-octadecenoyl,2-hexadecanoyl-sn-glycerol + Diphosphate | cytoplasm | 2.7.7.41 | maker_Scaffold_500-augustus-gene-0.34 | -
CDP-diacylglycerol: myo-inositol 3-phosphatidyltransferase (18:1(11Z)/16:0) | CDP-1-(9Z)-octadecenoyl,2-hexadecanoyl-sn-glycerol + myo-Inositol => CMP + 2 H+ + 1-Phosphatidyl-D-myo-inositol (1-(11Z)-octadecenoyl,2-hexadecanoyl, 18:1(11Z)/16:0) | cytoplasm | 2.7.8.11 | maker_Scaffold_106-snap-gene-0.70 | -
phosphatidylglycerolphosphate synthase (18:1(11Z)/16:0) | CDP-1-(9Z)-octadecenoyl,2-hexadecanoyl-sn-glycerol + Glycerol 3-phosphate => CMP + Phosphatidylglycerophosphate (1-(11Z)-octadecenoyl,2-hexadecanoyl, 18:1(11Z)/16:0) | cytoplasm | 2.7.8.5 | genemark_Scaffold_601-abinit-gene-0.4 | -
phosphatidylglycerol phosphate phosphatase (18:1(11Z)/16:0) | H2O + Phosphatidylglycerophosphate (1-(11Z)-octadecenoyl,2-hexadecanoyl, 18:1(11Z)/16:0) => 2 H+ + Phosphatidylglycerol (1-(11Z)-octadecenoyl,2-hexadecanoyl, 18:1(11Z)/16:0) + Phosphate | cytoplasm | 3.1.3.27 | maker_Scaffold_690-snap-gene-0.50 | -
CDP-diacylglycerol synthetase (18:1(11Z)/16:0), chloroplast | CTP + 2 H+ + 1-(11Z)-octadecenoyl,2-hexadecanoyl-sn-glycerol 3-phosphate => CDP-1-(9Z)-octadecenoyl,2-hexadecanoyl-sn-glycerol + Diphosphate | chloroplast | 2.7.7.41 | maker_Scaffold_500-augustus-gene-0.34 | -
phosphatidylglycerolphosphate synthase (18:1(11Z)/16:0), chloroplast | CDP-1-(9Z)-octadecenoyl,2-hexadecanoyl-sn-glycerol + Glycerol 3-phosphate => CMP + Phosphatidylglycerophosphate (1-(11Z)-octadecenoyl,2-hexadecanoyl, 18:1(11Z)/16:0) | chloroplast | 2.7.8.5 | genemark_Scaffold_1323-abinit-gene-0.13 | -
phosphatidylglycerol phosphate phosphatase (18:1(11Z)/16:0), chloroplast | H2O + Phosphatidylglycerophosphate (1-(11Z)-octadecenoyl,2-hexadecanoyl, 18:1(11Z)/16:0) => 2 H+ + Phosphatidylglycerol (1-(11Z)-octadecenoyl,2-hexadecanoyl, 18:1(11Z)/16:0) + Phosphate | chloroplast | 3.1.3.27 | maker_Scaffold_690-snap-gene-0.50 | -
phosphatidylglycerol palmitate-delta3t-desaturase (18:1(11Z)/16:1(3E)) | 2 Reduced ferredoxin + 2 H+ + O2 + Phosphatidylglycerol (1-(11Z)-octadecenoyl,2-hexadecanoyl, 18:1(11Z)/16:0) => 2 Oxidized ferredoxin + 2 H2O + Phosphatidylglycerol (1-(11Z)-octadecenoyl,2-(3E)-hexadecenoyl, 18:1(11Z)/16:1(3E)) | chloroplast | - | - | -
CDP-diacylglycerol synthetase (18:1(9Z)/16:0) | CTP + 3 H+ + 1-(9Z)-octadecenoyl,2-hexadecanoyl-sn-glycerol 3-phosphate => CDP-1-(11Z)-octadecenoyl,2-hexadecanoyl-sn-glycerol + Diphosphate | cytoplasm | 2.7.7.41 | maker_Scaffold_500-augustus-gene-0.34 | -
CDP-diacylglycerol: myo-inositol 3-phosphatidyltransferase (18:1(9Z)/16:0) | CDP-1-(11Z)-octadecenoyl,2-hexadecanoyl-sn-glycerol + myo-Inositol => CMP + 2 H+ + 1-Phosphatidyl-D-myo-inositol (1-(9Z)-octadecenoyl,2-hexadecanoyl, 18:1(9Z)/16:0) | cytoplasm | 2.7.8.11 | maker_Scaffold_106-snap-gene-0.70 | -
phosphatidylglycerolphosphate synthase (18:1(9Z)/16:0) | CDP-1-(11Z)-octadecenoyl,2-hexadecanoyl-sn-glycerol + Glycerol 3-phosphate => CMP + Phosphatidylglycerophosphate (1-(9Z)-octadecenoyl,2-hexadecanoyl, 18:1(9Z)/16:0) | cytoplasm | 2.7.8.5 | genemark_Scaffold_601-abinit-gene-0.4 | -
phosphatidylglycerol phosphate phosphatase (18:1(9Z)/16:0) | H2O + Phosphatidylglycerophosphate (1-(9Z)-octadecenoyl,2-hexadecanoyl, 18:1(9Z)/16:0) => 2 H+ + Phosphatidylglycerol (1-(9Z)-octadecenoyl,2-hexadecanoyl, 18:1(9Z)/16:0) + Phosphate | cytoplasm | 3.1.3.27 | maker_Scaffold_690-snap-gene-0.50 | -
CDP-diacylglycerol synthetase (18:1(9Z)/16:0), chloroplast | CTP + 2 H+ + 1-(9Z)-octadecenoyl,2-hexadecanoyl-sn-glycerol 3-phosphate => CDP-1-(11Z)-octadecenoyl,2-hexadecanoyl-sn-glycerol + Diphosphate | chloroplast | 2.7.7.41 | maker_Scaffold_500-augustus-gene-0.34 | -
phosphatidylglycerolphosphate synthase (18:1(9Z)/16:0), chloroplast | CDP-1-(11Z)-octadecenoyl,2-hexadecanoyl-sn-glycerol + Glycerol 3-phosphate => CMP + Phosphatidylglycerophosphate (1-(9Z)-octadecenoyl,2-hexadecanoyl, 18:1(9Z)/16:0) | chloroplast | 2.7.8.5 | genemark_Scaffold_1323-abinit-gene-0.13 | -
phosphatidylglycerol phosphate phosphatase (18:1(9Z)/16:0), chloroplast | H2O + Phosphatidylglycerophosphate (1-(9Z)-octadecenoyl,2-hexadecanoyl, 18:1(9Z)/16:0) => 2 H+ + Phosphatidylglycerol (1-(9Z)-octadecenoyl,2-hexadecanoyl, 18:1(9Z)/16:0) + Phosphate | chloroplast | 3.1.3.27 | maker_Scaffold_690-snap-gene-0.50 | -
phosphatidylglycerol palmitate-delta3t-desaturase (18:1(9Z)/16:1(3E)) | 2 Reduced ferredoxin + 2 H+ + O2 + Phosphatidylglycerol (1-(9Z)-octadecenoyl,2-hexadecanoyl, 18:1(9Z)/16:0) => 2 Oxidized ferredoxin + 2 H2O + Phosphatidylglycerol (1-(9Z)-octadecenoyl,2-(3E)-hexadecenoyl, 18:1(9Z)/16:1(3E)) | chloroplast | - | - | -
omega-6 desaturase (18:2(9Z,12Z)/16:0) (PG) | 2 Reduced ferredoxin + 2 H+ + O2 + Phosphatidylglycerol (1-(9Z)-octadecenoyl,2-hexadecanoyl, 18:1(9Z)/16:0) => 2 Oxidized ferredoxin + 2 H2O + Phosphatidylglycerol (1-(9Z,12Z)-octadecadienoyl,2-hexadecanoyl, 18:2(9Z,12Z)/16:0) | chloroplast | - | maker_Scaffold_1346-augustus-gene-0.80 | -
phosphatidylglycerol palmitate-delta3t-desaturase (18:2(9Z,12Z)/16:1(3E)) | 2 Reduced ferredoxin + 4 H+ + O2 + Phosphatidylglycerol (1-(9Z,12Z)-octadecadienoyl,2-hexadecanoyl, 18:2(9Z,12Z)/16:0) => 2 Oxidized ferredoxin + 2 H2O + Phosphatidylglycerol (1-(9Z,12Z)-octadecadienoyl,2-(3E)-hexadecenoyl, 18:2(9Z,12Z)/16:1(3E)) | chloroplast | - | - | -
omega-3 desaturase (18:3(9Z,12Z,15Z)/16:0) (PG) | 2 Reduced ferredoxin + 2 H+ + O2 + Phosphatidylglycerol (1-(9Z,12Z)-octadecadienoyl,2-hexadecanoyl, 18:2(9Z,12Z)/16:0) => 2 Oxidized ferredoxin + 2 H2O + Phosphatidylglycerol (1-(9Z,12Z,15Z)-octadecatrienoyl,2-hexadecanoyl, 18:3(9Z,12Z,15Z)/16:0) | chloroplast | - | maker_Scaffold_1346-augustus-gene-0.80 | -
phosphatidylglycerol palmitate-delta3t-desaturase (18:3(9Z,12Z,15Z)/16:1(3E)) | 2 Reduced ferredoxin + 6 H+ + O2 + Phosphatidylglycerol (1-(9Z,12Z,15Z)-octadecatrienoyl,2-hexadecanoyl, 18:3(9Z,12Z,15Z)/16:0) => 2 Oxidized ferredoxin + 2 H2O + Phosphatidylglycerol (1-(9Z,12Z,15Z)-octadecatrienoyl,2-(3E)-hexadecenoyl, 18:3(9Z,12Z,15Z)/16:1(3E)) | chloroplast | - | - | -
glycerol-3-phosphate dehydrogenase (NAD) | Dihydroxyacetone phosphate + H+ + NADH <=> Glycerol 3-phosphate + NAD+ | chloroplast | 1.1.1.8, 1.1.1.94 | (maker_Scaffold_196-augustus-gene-0.109) or (genemark_Scaffold_141-abinit-gene-0.31) or (maker_Scaffold_1263-snap-gene-0.25) | -
glycerol-3-phosphate dehydrogenase [NAD(P)] | Dihydroxyacetone phosphate + H+ + NADPH <=> Glycerol 3-phosphate + NADP+ | chloroplast | 1.1.1.94 | (genemark_Scaffold_141-abinit-gene-0.31) or (maker_Scaffold_1263-snap-gene-0.25) | -
glycerol-3-phosphate oxidase | Dihydroxyacetone phosphate + Hydrogen peroxide <=> Glycerol 3-phosphate + O2 | chloroplast | 1.1.3.21 | maker_Scaffold_3-augustus-gene-0.196 | -
serine decarboxylase | H+ + L-Serine => CO2 + Ethanolamine | cytoplasm | 4.1.1.22 | maker_Scaffold_859-augustus-gene-0.55 | -
ethanolamine kinase | ATP + Ethanolamine => ADP + Ethanolamine phosphate + H+ | cytoplasm | 2.7.1.82 | - | -
CTP: phosphatidylethanolamine cytidylyltransferase | CTP + Ethanolamine phosphate + H+ => CDPethanolamine + Diphosphate | cytoplasm | 2.7.7.14 | maker_Scaffold_77-snap-gene-0.238 | -
CDP-ethanolamine: diacylglycerol ethanolamine phosphotransferase (18:0/18:1(9Z)) | 1,2-Diacyl-sn-glycerol (1-octadecanoyl,2-(9Z)-octadecenoyl, 18:0/18:1(9Z)) + CDPethanolamine => CMP + H+ + phosphatidylethanolamine (18:0/18:1(9Z)) | cytoplasm | 2.7.8.1 | maker_Scaffold_625-augustus-gene-0.79 | -
phospholipase A2 (18:0/18:1(9Z)) | H2O + phosphatidylethanolamine (18:0/18:1(9Z)) => 1-Acyl-sn-glycero-3-phosphoethanolamine (18:0) + H+ + octadecenoate (18:1(9Z)) | cytoplasm | 3.1.1.4 | (maker_Scaffold_256-augustus-gene-0.43) or (maker_Scaffold_327-snap-gene-0.105) | -
1-acylglycerophosphoethanolamine O-acyltransferase (18:0/18:1(9Z)) | 1-Acyl-sn-glycero-3-phosphoethanolamine (18:0) + (9Z)-octadecenoyl-coa => CoA + phosphatidylethanolamine (18:0/18:1(9Z)) | cytoplasm | 2.3.1.23 | (maker_Scaffold_459-augustus-gene-0.176) or (augustus_masked_Scaffold_214-abinit-gene-0.24) or (genemark_Scaffold_1181-abinit-gene-0.5) | -
phospholipase D (18:0/18:1(9Z)) | H2O + phosphatidylethanolamine (18:0/18:1(9Z)) => Ethanolamine + H+ + 1-octadecanoyl,2-(9Z)-octadecenoyl-sn-glycerol 3-phosphate | cytoplasm | 3.1.4.4 | genemark_Scaffold_203-abinit-gene-0.32 | -
1-acylglycerophosphoethanolamine O-acyltransferase (18:0/18:2(9Z,12Z)) | 1-Acyl-sn-glycero-3-phosphoethanolamine (18:0) + linoleic coenzyme A => CoA + phosphatidylethanolamine (18:0/18:2(9Z,12Z)) | cytoplasm | 2.3.1.23 | (maker_Scaffold_459-augustus-gene-0.176) or (augustus_masked_Scaffold_214-abinit-gene-0.24) or (genemark_Scaffold_1181-abinit-gene-0.5) | -
phospholipase A2 (18:0/18:2(9Z,12Z)) | H2O + phosphatidylethanolamine (18:0/18:2(9Z,12Z)) => 1-Acyl-sn-glycero-3-phosphoethanolamine (18:0) + H+ + linoleic acid (all cis C18:2) n-6 | cytoplasm | 3.1.1.4 | (maker_Scaffold_256-augustus-gene-0.43) or (maker_Scaffold_327-snap-gene-0.105) | -
1-acylglycerophosphoethanolamine O-acyltransferase (18:0/18:3(5Z,12Z,15Z)) | 1-Acyl-sn-glycero-3-phosphoethanolamine (18:0) + pinolenyl-coa => CoA + phosphatidylethanolamine (18:0/18:3(5Z,9Z,12Z)) | cytoplasm | 2.3.1.23 | (maker_Scaffold_459-augustus-gene-0.176) or (augustus_masked_Scaffold_214-abinit-gene-0.24) or (genemark_Scaffold_1181-abinit-gene-0.5) | -
phospholipase A2 (18:0/18:3(5Z,12Z,15Z)) | H2O + phosphatidylethanolamine (18:0/18:3(5Z,9Z,12Z)) => 1-Acyl-sn-glycero-3-phosphoethanolamine (18:0) + H+ + pinolenic acid (18:3(5Z,9Z,12Z)) | cytoplasm | 3.1.1.4 | (maker_Scaffold_256-augustus-gene-0.43) or (maker_Scaffold_327-snap-gene-0.105) | -
1-acylglycerophosphoethanolamine O-acyltransferase (18:0/18:4(5Z,9Z,12Z,15Z)) | 1-Acyl-sn-glycero-3-phosphoethanolamine (18:0) + coniferonyl-coa => CoA + phosphatidylethanolamine (18:0/18:4(5Z,9Z,12Z,15Z)) | cytoplasm | 2.3.1.23 | (maker_Scaffold_459-augustus-gene-0.176) or (augustus_masked_Scaffold_214-abinit-gene-0.24) or (genemark_Scaffold_1181-abinit-gene-0.5) | -
phospholipase A2 (18:0/18:4(5Z,9Z,12Z,15Z)) | H2O + phosphatidylethanolamine (18:0/18:4(5Z,9Z,12Z,15Z)) => 1-Acyl-sn-glycero-3-phosphoethanolamine (18:0) + coniferonic acid (18:4(5Z,9Z,12Z,15Z)) | cytoplasm | 3.1.1.4 | (maker_Scaffold_256-augustus-gene-0.43) or (maker_Scaffold_327-snap-gene-0.105) | -
lysophospholipase (18:0) | 1-Acyl-sn-glycero-3-phosphoethanolamine (18:0) + H2O => sn-Glycero-3-phosphoethanolamine + H+ + octadecanoate (n-C18:0) | cytoplasm | 3.1.1.5 | genemark_Scaffold_64-abinit-gene-0.49 | -
glycerophosphodiester phosphodiesterase | sn-Glycero-3-phosphoethanolamine + H2O => Ethanolamine + Glycerol 3-phosphate + H+ | cytoplasm | 3.1.4.46 | augustus_masked_Scaffold_704-abinit-gene-0.6 | -
phospholipase D (18:0/18:4(5Z,9Z,12Z,15Z)) | H2O + phosphatidylethanolamine (18:0/18:4(5Z,9Z,12Z,15Z)) => Ethanolamine + H+ + 1-octadecanoyl,2-(5Z,9Z,12Z,15Z)-octadecatetraenoyl-sn-glycerol 3-phosphate | cytoplasm | 3.1.4.4 | genemark_Scaffold_203-abinit-gene-0.32 | -
phospholipase D (18:0/18:3(5Z,12Z,15Z)) | H2O + phosphatidylethanolamine (18:0/18:3(5Z,9Z,12Z)) => Ethanolamine + H+ + 1-octadecanoyl,2-(5Z,9Z,12Z)-octadecatrienoyl-sn-glycerol 3-phosphate | cytoplasm | 3.1.4.4 | genemark_Scaffold_203-abinit-gene-0.32 | -
phospholipase D (18:0/18:2(9Z,12Z)) | H2O + phosphatidylethanolamine (18:0/18:2(9Z,12Z)) => Ethanolamine + H+ + 1-octadecanoyl,2-(9Z,12Z)-octadecadienoyl-sn-glycerol 3-phosphate | cytoplasm | 3.1.4.4 | genemark_Scaffold_203-abinit-gene-0.32 | -
CDP-ethanolamine: diacylglycerol ethanolamine phosphotransferase (18:1(11Z)/18:1(9Z)) | 1,2-Diacyl-sn-glycerol (1-(11Z)-octadecenoyl,2-(9Z)-octadecenoyl, 18:1(11Z)/18:1(9Z)) + CDPethanolamine => CMP + H+ + phosphatidylethanolamine (18:1(11Z)/18:1(9Z)) | cytoplasm | 2.7.8.1 | maker_Scaffold_625-augustus-gene-0.79 | -
phospholipase A2 (18:1(11Z)/18:1(9Z)) | H2O + phosphatidylethanolamine (18:1(11Z)/18:1(9Z)) => 1-Acyl-sn-glycero-3-phosphoethanolamine (18:1(11Z)) + H+ + octadecenoate (18:1(9Z)) | cytoplasm | 3.1.1.4 | (maker_Scaffold_256-augustus-gene-0.43) or (maker_Scaffold_327-snap-gene-0.105) | -
1-acylglycerophosphoethanolamine O-acyltransferase (18:1(11Z)/18:1(9Z)) | 1-Acyl-sn-glycero-3-phosphoethanolamine (18:1(11Z)) + (9Z)-octadecenoyl-coa => CoA + phosphatidylethanolamine (18:1(11Z)/18:1(9Z)) | cytoplasm | 2.3.1.23 | (maker_Scaffold_459-augustus-gene-0.176) or (augustus_masked_Scaffold_214-abinit-gene-0.24) or (genemark_Scaffold_1181-abinit-gene-0.5) | -
phospholipase D (18:1(11Z)/18:1(9Z)) | H2O + phosphatidylethanolamine (18:1(11Z)/18:1(9Z)) => Ethanolamine + H+ + 1-(11Z)-octadecenoyl,2-(9Z)-octadecenoyl-sn-glycerol 3-phosphate | cytoplasm | 3.1.4.4 | genemark_Scaffold_203-abinit-gene-0.32 | -
1-acylglycerophosphoethanolamine O-acyltransferase (18:1(11Z)/18:2(9Z,12Z)) | 1-Acyl-sn-glycero-3-phosphoethanolamine (18:1(11Z)) + linoleic coenzyme A => CoA + phosphatidylethanolamine (18:1(11Z)/18:2(9Z,12Z)) | cytoplasm | 2.3.1.23 | (maker_Scaffold_459-augustus-gene-0.176) or (augustus_masked_Scaffold_214-abinit-gene-0.24) or (genemark_Scaffold_1181-abinit-gene-0.5) | -
phospholipase A2 (18:1(11Z)/18:2(9Z,12Z)) | H2O + phosphatidylethanolamine (18:1(11Z)/18:2(9Z,12Z)) => 1-Acyl-sn-glycero-3-phosphoethanolamine (18:1(11Z)) + H+ + linoleic acid (all cis C18:2) n-6 | cytoplasm | 3.1.1.4 | (maker_Scaffold_256-augustus-gene-0.43) or (maker_Scaffold_327-snap-gene-0.105) | -
1-acylglycerophosphoethanolamine O-acyltransferase (18:1(11Z)/18:3(5Z,12Z,15Z)) | 1-Acyl-sn-glycero-3-phosphoethanolamine (18:1(11Z)) + pinolenyl-coa => CoA + phosphatidylethanolamine (18:1(11Z)/18:3(5Z,9Z,12Z)) | cytoplasm | 2.3.1.23 | (maker_Scaffold_459-augustus-gene-0.176) or (augustus_masked_Scaffold_214-abinit-gene-0.24) or (genemark_Scaffold_1181-abinit-gene-0.5) | -
phospholipase A2 (18:1(11Z)/18:3(5Z,12Z,15Z)) | H2O + phosphatidylethanolamine (18:1(11Z)/18:3(5Z,9Z,12Z)) => 1-Acyl-sn-glycero-3-phosphoethanolamine (18:1(11Z)) + H+ + pinolenic acid (18:3(5Z,9Z,12Z)) | cytoplasm | 3.1.1.4 | (maker_Scaffold_256-augustus-gene-0.43) or (maker_Scaffold_327-snap-gene-0.105) | -
1-acylglycerophosphoethanolamine O-acyltransferase (18:1(11Z)/18:4(5Z,9Z,12Z,15Z)) | 1-Acyl-sn-glycero-3-phosphoethanolamine (18:1(11Z)) + coniferonyl-coa => CoA + phosphatidylethanolamine (18:1(11Z)/18:4(5Z,9Z,12Z,15Z)) | cytoplasm | 2.3.1.23 | (maker_Scaffold_459-augustus-gene-0.176) or (augustus_masked_Scaffold_214-abinit-gene-0.24) or (genemark_Scaffold_1181-abinit-gene-0.5) | -
phospholipase A2 (18:1(11Z)/18:4(5Z,9Z,12Z,15Z)) | H2O + phosphatidylethanolamine (18:1(11Z)/18:4(5Z,9Z,12Z,15Z)) => 1-Acyl-sn-glycero-3-phosphoethanolamine (18:1(11Z)) + coniferonic acid (18:4(5Z,9Z,12Z,15Z)) | cytoplasm | 3.1.1.4 | (maker_Scaffold_256-augustus-gene-0.43) or (maker_Scaffold_327-snap-gene-0.105) | -
lysophospholipase (18:1(11Z)) | 1-Acyl-sn-glycero-3-phosphoethanolamine (18:1(11Z)) + H2O => sn-Glycero-3-phosphoethanolamine + H+ + octadecenoate (18:1(11Z)) | cytoplasm | 3.1.1.5 | genemark_Scaffold_64-abinit-gene-0.49 | -
phospholipase D (18:1(11Z)/18:4(5Z,9Z,12Z,15Z)) | H2O + phosphatidylethanolamine (18:1(11Z)/18:4(5Z,9Z,12Z,15Z)) => Ethanolamine + H+ + 1-(11Z)-octadecenoyl,2-(5Z,9Z,12Z,15Z)-octadecatetraenoyl-sn-glycerol 3-phosphate | cytoplasm | 3.1.4.4 | genemark_Scaffold_203-abinit-gene-0.32 | -
phospholipase D (18:1(11Z)/18:3(5Z,12Z,15Z)) | H2O + phosphatidylethanolamine (18:1(11Z)/18:3(5Z,9Z,12Z)) => Ethanolamine + H+ + 1-(11Z)-octadecenoyl,2-(5Z,9Z,12Z)-octadecatrienoyl-sn-glycerol 3-phosphate | cytoplasm | 3.1.4.4 | genemark_Scaffold_203-abinit-gene-0.32 | -
phospholipase D (18:1(11Z)/18:2(9Z,12Z)) | H2O + phosphatidylethanolamine (18:1(11Z)/18:2(9Z,12Z)) => Ethanolamine + H+ + 1-(11Z)-octadecenoyl,2-(9Z,12Z)-octadecadienoyl-sn-glycerol 3-phosphate | cytoplasm | 3.1.4.4 | genemark_Scaffold_203-abinit-gene-0.32 | -
CDP-ethanolamine: diacylglycerol ethanolamine phosphotransferase (18:1(9Z)/18:1(9Z)) | 1,2-Diacyl-sn-glycerol (1,2-di-(9Z)-octadecenoyl, 18:1(9Z)/18:1(9Z)) + CDPethanolamine => CMP + H+ + phosphatidylethanolamine (18:1(9Z)/18:1(9Z)) | cytoplasm | 2.7.8.1 | maker_Scaffold_625-augustus-gene-0.79 | -
phospholipase A2 (18:1(9Z)/18:1(9Z)) | H2O + phosphatidylethanolamine (18:1(9Z)/18:1(9Z)) => 1-Acyl-sn-glycero-3-phosphoethanolamine (18:1(9Z)) + H+ + octadecenoate (18:1(9Z)) | cytoplasm | 3.1.1.4 | (maker_Scaffold_256-augustus-gene-0.43) or (maker_Scaffold_327-snap-gene-0.105) | -
1-acylglycerophosphoethanolamine O-acyltransferase (18:1(9Z)/18:1(9Z)) | 1-Acyl-sn-glycero-3-phosphoethanolamine (18:1(9Z)) + (9Z)-octadecenoyl-coa => CoA + phosphatidylethanolamine (18:1(9Z)/18:1(9Z)) | cytoplasm | 2.3.1.23 | (maker_Scaffold_459-augustus-gene-0.176) or (augustus_masked_Scaffold_214-abinit-gene-0.24) or (genemark_Scaffold_1181-abinit-gene-0.5) | -
phospholipase D (18:1(9Z)/18:1(9Z)) | H2O + phosphatidylethanolamine (18:1(9Z)/18:1(9Z)) => Ethanolamine + H+ + 1,2-di-(9Z)-octadecenoyl-sn-glycerol 3-phosphate | cytoplasm | 3.1.4.4 | genemark_Scaffold_203-abinit-gene-0.32 | -
1-acylglycerophosphoethanolamine O-acyltransferase (18:1(9Z)/18:2(9Z,12Z)) | 1-Acyl-sn-glycero-3-phosphoethanolamine (18:1(9Z)) + linoleic coenzyme A => CoA + phosphatidylethanolamine (18:1(9Z)/18:2(9Z,12Z)) | cytoplasm | 2.3.1.23 | (maker_Scaffold_459-augustus-gene-0.176) or (augustus_masked_Scaffold_214-abinit-gene-0.24) or (genemark_Scaffold_1181-abinit-gene-0.5) | -
phospholipase A2 (18:1(9Z)/18:2(9Z,12Z)) | H2O + phosphatidylethanolamine (18:1(9Z)/18:2(9Z,12Z)) => 1-Acyl-sn-glycero-3-phosphoethanolamine (18:1(9Z)) + H+ + linoleic acid (all cis C18:2) n-6 | cytoplasm | 3.1.1.4 | (maker_Scaffold_256-augustus-gene-0.43) or (maker_Scaffold_327-snap-gene-0.105) | -
1-acylglycerophosphoethanolamine O-acyltransferase (18:1(9Z)/18:3(5Z,12Z,15Z)) | 1-Acyl-sn-glycero-3-phosphoethanolamine (18:1(9Z)) + pinolenyl-coa => CoA + phosphatidylethanolamine (18:1(9Z)/18:3(5Z,9Z,12Z)) | cytoplasm | 2.3.1.23 | (maker_Scaffold_459-augustus-gene-0.176) or (augustus_masked_Scaffold_214-abinit-gene-0.24) or (genemark_Scaffold_1181-abinit-gene-0.5) | -
phospholipase A2 (18:1(9Z)/18:3(5Z,12Z,15Z)) | H2O + phosphatidylethanolamine (18:1(9Z)/18:3(5Z,9Z,12Z)) => 1-Acyl-sn-glycero-3-phosphoethanolamine (18:1(9Z)) + H+ + pinolenic acid (18:3(5Z,9Z,12Z)) | cytoplasm | 3.1.1.4 | (maker_Scaffold_256-augustus-gene-0.43) or (maker_Scaffold_327-snap-gene-0.105) | -
1-acylglycerophosphoethanolamine O-acyltransferase (18:1(9Z)/18:4(5Z,9Z,12Z,15Z)) | 1-Acyl-sn-glycero-3-phosphoethanolamine (18:1(9Z)) + coniferonyl-coa => CoA + phosphatidylethanolamine (18:1(9Z)/18:4(5Z,9Z,12Z,15Z)) | cytoplasm | 2.3.1.23 | (maker_Scaffold_459-augustus-gene-0.176) or (augustus_masked_Scaffold_214-abinit-gene-0.24) or (genemark_Scaffold_1181-abinit-gene-0.5) | -
phospholipase A2 (18:1(9Z)/18:4(5Z,9Z,12Z,15Z)) | H2O + phosphatidylethanolamine (18:1(9Z)/18:4(5Z,9Z,12Z,15Z)) => 1-Acyl-sn-glycero-3-phosphoethanolamine (18:1(9Z)) + coniferonic acid (18:4(5Z,9Z,12Z,15Z)) | cytoplasm | 3.1.1.4 | (maker_Scaffold_256-augustus-gene-0.43) or (maker_Scaffold_327-snap-gene-0.105) | -
lysophospholipase (18:1(9Z)) | 1-Acyl-sn-glycero-3-phosphoethanolamine (18:1(9Z)) + H2O => sn-Glycero-3-phosphoethanolamine + H+ + octadecenoate (18:1(9Z)) | cytoplasm | 3.1.1.5 | genemark_Scaffold_64-abinit-gene-0.49 | -
phospholipase D (18:1(9Z)/18:4(5Z,9Z,12Z,15Z)) | H2O + phosphatidylethanolamine (18:1(9Z)/18:4(5Z,9Z,12Z,15Z)) => Ethanolamine + H+ + 1-(9Z)-octadecenoyl,2-(5Z,9Z,12Z,15Z)-octadecatetraenoyl-sn-glycerol 3-phosphate | cytoplasm | 3.1.4.4 | genemark_Scaffold_203-abinit-gene-0.32 | -
phospholipase D (18:1(9Z)/18:3(5Z,12Z,15Z)) | H2O + phosphatidylethanolamine (18:1(9Z)/18:3(5Z,9Z,12Z)) => Ethanolamine + H+ + 1-(9Z)-octadecenoyl,2-(5Z,9Z,12Z)-octadecatrienoyl-sn-glycerol 3-phosphate | cytoplasm | 3.1.4.4 | genemark_Scaffold_203-abinit-gene-0.32 | -
phospholipase D (18:1(9Z)/18:2(9Z,12Z)) | H2O + phosphatidylethanolamine (18:1(9Z)/18:2(9Z,12Z)) => Ethanolamine + H+ + 1-(9Z)-octadecenoyl,2-(9Z,12Z)-octadecadienoyl-sn-glycerol 3-phosphate | cytoplasm | 3.1.4.4 | genemark_Scaffold_203-abinit-gene-0.32 | -
phosphatidyl-N-methylethanolamine N-methyltransferase (18:0/18:1(9z)) | S-Adenosyl-L-methionine + 1-Phosphatidyl-N-methylethanolamine (18:0/18:1(9Z)) => S-Adenosyl-L-homocysteine + H+ + Phosphatidyl-N-dimethylethanolamine (18:0/18:1(9Z)) | cytoplasm | 2.1.1.16 | maker_Scaffold_1377-augustus-gene-0.68 | -
phosphatidyl-N-dimethylethanolamine N-methyltransferase (18:0/18:1(9z)) | S-Adenosyl-L-methionine + Phosphatidyl-N-dimethylethanolamine (18:0/18:1(9Z)) => S-Adenosyl-L-homocysteine + H+ + Phosphatidylcholine (18:0/18:1(9Z)) | cytoplasm | 2.1.1.16 | maker_Scaffold_1377-augustus-gene-0.68 | -
phosphatidyl-N-methylethanolamine N-methyltransferase (18:0/18:2(9z,12z)) | S-Adenosyl-L-methionine + 1-Phosphatidyl-N-methylethanolamine (18:0/18:2(9Z,12Z)) => S-Adenosyl-L-homocysteine + H+ + Phosphatidyl-N-dimethylethanolamine (18:0/18:2(9Z,12Z)) | cytoplasm | 2.1.1.16 | maker_Scaffold_1377-augustus-gene-0.68 | -
phosphatidyl-N-dimethylethanolamine N-methyltransferase (18:0/18:2(9z,12z)) | S-Adenosyl-L-methionine + Phosphatidyl-N-dimethylethanolamine (18:0/18:2(9Z,12Z)) => S-Adenosyl-L-homocysteine + H+ + Phosphatidylcholine (18:0/18:2(9Z,12Z)) | cytoplasm | 2.1.1.16 | maker_Scaffold_1377-augustus-gene-0.68 | -
phosphatidyl-N-methylethanolamine N-methyltransferase (18:0/18:3(5z,12z,15z)) | S-Adenosyl-L-methionine + 1-Phosphatidyl-N-methylethanolamine (18:0/18:3(5Z,9Z,12Z)) => S-Adenosyl-L-homocysteine + H+ + Phosphatidyl-N-dimethylethanolamine (18:0/18:3(5Z,9Z,12Z)) | cytoplasm | 2.1.1.16 | maker_Scaffold_1377-augustus-gene-0.68 | -
phosphatidyl-N-dimethylethanolamine N-methyltransferase (18:0/18:3(5z,12z,15z)) | S-Adenosyl-L-methionine + Phosphatidyl-N-dimethylethanolamine (18:0/18:3(5Z,9Z,12Z)) => S-Adenosyl-L-homocysteine + H+ + Phosphatidylcholine (18:0/18:3(5Z,9Z,12Z)) | cytoplasm | 2.1.1.16 | maker_Scaffold_1377-augustus-gene-0.68 | -
phosphatidyl-N-methylethanolamine N-methyltransferase (18:0/18:4(5z,9z,12z,15z)) | S-Adenosyl-L-methionine + 1-Phosphatidyl-N-methylethanolamine (18:0/18:4(5Z,9Z,12Z,15Z)) => S-Adenosyl-L-homocysteine + H+ + Phosphatidyl-N-dimethylethanolamine (18:0/18:4(5Z,9Z,12Z,15Z)) | cytoplasm | 2.1.1.16 | maker_Scaffold_1377-augustus-gene-0.68 | -
phosphatidyl-N-dimethylethanolamine N-methyltransferase (18:0/18:4(5z,9z,12z,15z)) | S-Adenosyl-L-methionine + Phosphatidyl-N-dimethylethanolamine (18:0/18:4(5Z,9Z,12Z,15Z)) => S-Adenosyl-L-homocysteine + H+ + Phosphatidylcholine (18:0/18:4(5Z,9Z,12Z,15Z)) | cytoplasm | 2.1.1.16 | maker_Scaffold_1377-augustus-gene-0.68 | -
phosphatidyl-N-methylethanolamine N-methyltransferase (18:1(11z)/18:1(9z)) | S-Adenosyl-L-methionine + 1-Phosphatidyl-N-methylethanolamine (18:1(11Z)/18:1(9Z)) => S-Adenosyl-L-homocysteine + H+ + Phosphatidyl-N-dimethylethanolamine (18:1(11Z)/18:1(9Z)) | cytoplasm | 2.1.1.16 | maker_Scaffold_1377-augustus-gene-0.68 | -
phosphatidyl-N-dimethylethanolamine N-methyltransferase (18:1(11z)/18:1(9z)) | S-Adenosyl-L-methionine + Phosphatidyl-N-dimethylethanolamine (18:1(11Z)/18:1(9Z)) => S-Adenosyl-L-homocysteine + H+ + Phosphatidylcholine (18:1(11Z)/18:1(9Z)) | cytoplasm | 2.1.1.16 | maker_Scaffold_1377-augustus-gene-0.68 | -
phosphatidyl-N-methylethanolamine N-methyltransferase (18:1(11z)/18:2(9z,12z)) | S-Adenosyl-L-methionine + 1-Phosphatidyl-N-methylethanolamine (18:1(11Z)/18:2(9Z,12Z)) => S-Adenosyl-L-homocysteine + H+ + Phosphatidyl-N-dimethylethanolamine (18:1(11Z)/18:2(9Z,12Z)) | cytoplasm | 2.1.1.16 | maker_Scaffold_1377-augustus-gene-0.68 | -
phosphatidyl-N-dimethylethanolamine N-methyltransferase (18:1(11z)/18:2(9z,12z)) | S-Adenosyl-L-methionine + Phosphatidyl-N-dimethylethanolamine (18:1(11Z)/18:2(9Z,12Z)) => S-Adenosyl-L-homocysteine + H+ + Phosphatidylcholine (18:1(11Z)/18:2(9Z,12Z)) | cytoplasm | 2.1.1.16 | maker_Scaffold_1377-augustus-gene-0.68 | -
phosphatidyl-N-methylethanolamine N-methyltransferase (18:1(11z)/18:3(5z,12z,15z)) | S-Adenosyl-L-methionine + 1-Phosphatidyl-N-methylethanolamine (18:1(11Z)/18:3(5Z,9Z,12Z)) => S-Adenosyl-L-homocysteine + H+ + Phosphatidyl-N-dimethylethanolamine (18:1(11Z)/18:3(5Z,9Z,12Z)) | cytoplasm | 2.1.1.16 | maker_Scaffold_1377-augustus-gene-0.68 | -
phosphatidyl-N-dimethylethanolamine N-methyltransferase (18:1(11z)/18:3(5z,12z,15z)) | S-Adenosyl-L-methionine + Phosphatidyl-N-dimethylethanolamine (18:1(11Z)/18:3(5Z,9Z,12Z)) => S-Adenosyl-L-homocysteine + H+ + Phosphatidylcholine (18:1(11Z)/18:3(5Z,9Z,12Z)) | cytoplasm | 2.1.1.16 | maker_Scaffold_1377-augustus-gene-0.68 | -
phosphatidyl-N-methylethanolamine N-methyltransferase (18:1(11z)/18:4(5z,9z,12z,15z)) | S-Adenosyl-L-methionine + 1-Phosphatidyl-N-methylethanolamine (18:1(11Z)/18:4(5Z,9Z,12Z,15Z)) => S-Adenosyl-L-homocysteine + H+ + Phosphatidyl-N-dimethylethanolamine (18:1(11Z)/18:4(5Z,9Z,12Z,15Z)) | cytoplasm | 2.1.1.16 | maker_Scaffold_1377-augustus-gene-0.68 | -
phosphatidyl-N-dimethylethanolamine N-methyltransferase (18:1(11z)/18:4(5z,9z,12z,15z)) | S-Adenosyl-L-methionine + Phosphatidyl-N-dimethylethanolamine (18:1(11Z)/18:4(5Z,9Z,12Z,15Z)) => S-Adenosyl-L-homocysteine + H+ + Phosphatidylcholine (18:1(11Z)/18:4(5Z,9Z,12Z,15Z)) | cytoplasm | 2.1.1.16 | maker_Scaffold_1377-augustus-gene-0.68 | -
phosphatidyl-N-methylethanolamine N-methyltransferase (18:1(9z)/18:1(9z)) | S-Adenosyl-L-methionine + 1-Phosphatidyl-N-methylethanolamine (18:1(9Z)/18:1(9Z)) => S-Adenosyl-L-homocysteine + H+ + Phosphatidyl-N-dimethylethanolamine (18:1(9Z)/18:1(9Z)) | cytoplasm | 2.1.1.16 | maker_Scaffold_1377-augustus-gene-0.68 | -
phosphatidyl-N-dimethylethanolamine N-methyltransferase (18:1(9z)/18:1(9z)) | S-Adenosyl-L-methionine + Phosphatidyl-N-dimethylethanolamine (18:1(9Z)/18:1(9Z)) => S-Adenosyl-L-homocysteine + H+ + Phosphatidylcholine (18:1(9Z)/18:1(9Z)) | cytoplasm | 2.1.1.16 | maker_Scaffold_1377-augustus-gene-0.68 | -
phosphatidyl-N-methylethanolamine N-methyltransferase (18:1(9z)/18:2(9z,12z)) | S-Adenosyl-L-methionine + 1-Phosphatidyl-N-methylethanolamine (18:1(9Z)/18:2(9Z,12Z)) => S-Adenosyl-L-homocysteine + H+ + Phosphatidyl-N-dimethylethanolamine (18:1(9Z)/18:2(9Z,12Z)) | cytoplasm | 2.1.1.16 | maker_Scaffold_1377-augustus-gene-0.68 | -
phosphatidyl-N-dimethylethanolamine N-methyltransferase (18:1(9z)/18:2(9z,12z)) | S-Adenosyl-L-methionine + Phosphatidyl-N-dimethylethanolamine (18:1(9Z)/18:2(9Z,12Z)) => S-Adenosyl-L-homocysteine + H+ + Phosphatidylcholine (18:1(9Z)/18:2(9Z,12Z)) | cytoplasm | 2.1.1.16 | maker_Scaffold_1377-augustus-gene-0.68 | -
phosphatidyl-N-methylethanolamine N-methyltransferase (18:1(9z)/18:3(5z,12z,15z)) | S-Adenosyl-L-methionine + 1-Phosphatidyl-N-methylethanolamine (18:1(9Z)/18:3(5Z,9Z,12Z)) => S-Adenosyl-L-homocysteine + H+ + Phosphatidyl-N-dimethylethanolamine (18:1(9Z)/18:3(5Z,9Z,12Z)) | cytoplasm | 2.1.1.16 | maker_Scaffold_1377-augustus-gene-0.68 | -
phosphatidyl-N-methylethanolamine N-methyltransferase (18:1(9z)/18:4(5z,9z,12z,15z)) | S-Adenosyl-L-methionine + 1-Phosphatidyl-N-methylethanolamine (18:1(9Z)/18:4(5Z,9Z,12Z,15Z)) => S-Adenosyl-L-homocysteine + H+ + Phosphatidyl-N-dimethylethanolamine (18:1(9Z)/18:4(5Z,9Z,12Z,15Z)) | cytoplasm | 2.1.1.16 | maker_Scaffold_1377-augustus-gene-0.68 | -
phosphatidyl-N-dimethylethanolamine N-methyltransferase (18:1(9z)/18:4(5z,9z,12z,15z)) | S-Adenosyl-L-methionine + Phosphatidyl-N-dimethylethanolamine (18:1(9Z)/18:4(5Z,9Z,12Z,15Z)) => S-Adenosyl-L-homocysteine + H+ + Phosphatidylcholine (18:1(9Z)/18:4(5Z,9Z,12Z,15Z)) | cytoplasm | 2.1.1.16 | maker_Scaffold_1377-augustus-gene-0.68 | -
phosphatidyl-N-methylethanolamine N-methyltransferase (18:2(9z,12z)/18:3(5z,12z,15z)) | S-Adenosyl-L-methionine + 1-Phosphatidyl-N-methylethanolamine (18:2(9Z,12Z)/18:3(5Z,9Z,12Z)) => S-Adenosyl-L-homocysteine + H+ + Phosphatidyl-N-dimethylethanolamine (18:2(9Z,12Z)/18:3(5Z,9Z,12Z)) | cytoplasm | 2.1.1.16 | maker_Scaffold_1377-augustus-gene-0.68 | -
phosphatidyl-N-dimethylethanolamine N-methyltransferase (18:2(9z,12z)/18:3(5z,12z,15z)) | S-Adenosyl-L-methionine + Phosphatidyl-N-dimethylethanolamine (18:2(9Z,12Z)/18:3(5Z,9Z,12Z)) => S-Adenosyl-L-homocysteine + H+ + Phosphatidylcholine (18:2(9Z,12Z)/18:3(5Z,9Z,12Z)) | cytoplasm | - | maker_Scaffold_1377-augustus-gene-0.68 | -
1-acylglycerophosphoethanolamine O-acyltransferase (18:2(9Z,12Z)/18:3(5Z,12Z,15Z)) | 1-Acyl-sn-glycero-3-phosphoethanolamine (18:2(9Z,12Z)) + pinolenyl-coa => CoA + phosphatidylethanolamine (18:2(9Z,12Z)/18:3(5Z,9Z,12Z)) | cytoplasm | 2.3.1.23 | (maker_Scaffold_459-augustus-gene-0.176) or (augustus_masked_Scaffold_214-abinit-gene-0.24) or (genemark_Scaffold_1181-abinit-gene-0.5) | -
phospholipase A2 (18:2(9Z,12Z)/18:3(5Z,12Z,15Z)) | H2O + phosphatidylethanolamine (18:2(9Z,12Z)/18:3(5Z,9Z,12Z)) => 1-Acyl-sn-glycero-3-phosphoethanolamine (18:2(9Z,12Z)) + H+ + pinolenic acid (18:3(5Z,9Z,12Z)) | cytoplasm | 3.1.1.4 | (maker_Scaffold_256-augustus-gene-0.43) or (maker_Scaffold_327-snap-gene-0.105) | -
lysophospholipase (18:2(9Z,12Z)) | 1-Acyl-sn-glycero-3-phosphoethanolamine (18:2(9Z,12Z)) + H2O => sn-Glycero-3-phosphoethanolamine + H+ + linoleic acid (all cis C18:2) n-6 | cytoplasm | 3.1.1.5 | genemark_Scaffold_64-abinit-gene-0.49 | -
phospholipase D (18:2(9Z,12Z)/18:3(5Z,12Z,15Z)) | H2O + phosphatidylethanolamine (18:2(9Z,12Z)/18:3(5Z,9Z,12Z)) => Ethanolamine + H+ + 1-(9Z,12Z)-octadecadienoyl,2-(5Z,9Z,12Z)-octadecatrienoyl-sn-glycerol 3-phosphate | cytoplasm | 3.1.4.4 | genemark_Scaffold_203-abinit-gene-0.32 | -

Subsystem: Glycerophospholipid metabolism